Drug metabolism - other enzymes in Corynebacterium lipophiloflavum DSM 44291
Subsystem of 525263.3 (emmamglass/ProbioticsAndWomensHealth), a genome-scale metabolic model of Corynebacterium lipophiloflavum DSM 44291. It holds 8 reactions and 13 genes.
The model file names no subsystems; reactions are grouped by the subsystem or pathway that their identifiers have in BiGG, VMH, KEGG or MetaCyc, so a group may be only a fragment of its pathway.
Gene identifiers with a prefix, such as csan:E3227_05490, appear to be sequence matches in KEGG and can belong to other species.

1. 6-Methylthiopurine 5'-Monophosphate Ribonucleotide:Diphosphate Phospho-D-Ribosyltransferase (rxn11766_c), EC 2.4.2.8
   6-Methylmercaptopurine + PRPP <-> 6-Methylthioinosine-5'-monophosphate + PPi + H+  (cytosol)
   Genes: csan:E3227_05490

2. 6-Thioinosine 5'-Monophosphate:Diphosphate Phospho-D-Ribosyltransferase (rxn11765_c), EC 2.4.2.8
   Mercaptopurine + PRPP <-> 6-Thioinosine 5'-monophosphate + PPi + H+  (cytosol)
   Genes: csan:E3227_05490

3. 6-thioinosine 5'-monophosphate:NAD+ oxidoreductase (rxn11768_c), EC 1.1.1.205
   6-Thioinosine 5'-monophosphate + H2O + NAD <-> 6-Thioxanthine 5'-monophosphate + NADH + H+  (cytosol)
   Genes: cno:NT01CX_0460 or poc:NCTC13071_00691 or csan:E3227_02060 or csan:E3227_02065 or pfu:PF0285

4. 6-Thioxanthine 5'-Monophosphate:L-Glutamine Amido-Ligase (Amp-Forming) (rxn11772_c), EC 6.3.5.2
   H2O + ATP + L-Glutamine + 6-Thioxanthine 5'-monophosphate <-> 6-Thioguanosine monophosphate + PPi + AMP + L-Glutamate + 3 H+  (cytosol)
   Genes: cgv:CGLAU_06595 or caqu:CAQU_06560 or csan:E3227_02055 or cii:CIMIT_06540

5. 6-Thioguanosine Monophosphate:Diphosphate Phospho-D-Ribosyltransferase (rxn11773_c), EC 2.4.2.8
   Thioguanine + PRPP <-> PPi + H+ + 6-Thioguanosine monophosphate  (cytosol)
   Genes: csan:E3227_05490

6. 5'-deoxy-5-fluorocytidine aminohydrolase (rxn11749_c), EC 3.5.4.5
   5'-Deoxy-5-fluorocytidine + H2O + H+ <-> Doxifluridine + NH3  (cytosol)
   Genes: dau:Daud_2046

7. ATP:5-fluorouridine 5'-phosphotransferase (rxn11760_c), EC 2.7.1.48
   5-Fluorouridine + ATP <-> 5-Fluorouridine monophosphate + ADP + H+  (cytosol)
   Genes: djj:COP05_03410

8. alpha-fluoro-beta-ureidopropionic acid amidohydrolase (rxn11756_c), EC 3.5.1.6
   2-Fluoro-3-ureidopropionic acid + H2O + 2 H+ -> alpha-Fluoro-beta-alanine + CO2 + NH3  (cytosol)
   Genes: mpq:ABA45_01675